TCA cycle VIII (Chlamydia) in an organism or community that the file does not name
Subsystem of Mada85 (Talon-Jost/SynCom), a genome-scale metabolic model of an organism or community that the file does not name. It holds 17 reactions and 7 genes.

1. (S)-malate:NAD+ oxidoreductase (rxn00248_c0), EC 1.1.1.37
   NAD + L-Malate <=> H+ + NADH + Oxaloacetate  (cytosol)
   Genes: gnl_DSMZ_unitig_0_quiver_consensus_2477618_2478604

2. L-Aspartate:2-oxoglutarate aminotransferase (rxn00260_c0), EC 2.6.1.1
   2-Oxoglutarate + L-Aspartate <=> L-Glutamate + Oxaloacetate  (cytosol)
   Genes: gnl_DSMZ_unitig_0_quiver_consensus_539449_538238

3. L-Phenylalanine:2-oxoglutarate aminotransferase (rxn00493_c0), EC 2.6.1.1, 2.6.1.57, 2.6.1.27
   2-Oxoglutarate + L-Phenylalanine <=> L-Glutamate + Phenylpyruvate  (cytosol)
   Genes: gnl_DSMZ_unitig_0_quiver_consensus_539449_538238

4. L-Tyrosine:2-oxoglutarate aminotransferase (rxn00527_c0), EC 2.6.1.1
   2-Oxoglutarate + L-Tyrosine <=> L-Glutamate + p-hydroxyphenylpyruvate  (cytosol)
   Genes: gnl_DSMZ_unitig_0_quiver_consensus_539449_538238

5. L-Cysteine:2-oxoglutarate aminotransferase (rxn00647_c0), EC 2.6.1.1
   2-Oxoglutarate + L-Cysteine <=> L-Glutamate + Mercaptopyruvate  (cytosol)
   Genes: gnl_DSMZ_unitig_0_quiver_consensus_539449_538238

6. L-Cysteate:2-oxoglutarate aminotransferase (rxn01757_c0), EC 2.6.1.1
   2-Oxoglutarate + L-Cysteate <=> L-Glutamate + 3-Sulfopyruvate  (cytosol)
   Genes: gnl_DSMZ_unitig_0_quiver_consensus_539449_538238

7. 3-Sulfino-L-alanine:2-oxoglutarate aminotransferase (rxn01906_c0), EC 2.6.1.1
   2-Oxoglutarate + 3-Sulfinoalanine <=> L-Glutamate + 3-Sulfinopyruvate  (cytosol)
   Genes: gnl_DSMZ_unitig_0_quiver_consensus_539449_538238

8. L-erythro-4-Hydroxyglutamate:2-oxoglutarate aminotransferase (rxn15507_c0), EC 2.6.1.1
   2-Oxoglutarate + (2S,4R)-2-amino-4-hydroxypentanedioate <=> L-Glutamate + (2R)-2-hydroxy-4-oxopentanedioate  (cytosol)
   Genes: gnl_DSMZ_unitig_0_quiver_consensus_539449_538238

9. (S)-malate hydro-lyase (fumarate-forming) (rxn00799_c0), EC 4.2.1.2
   L-Malate <=> H2O + Fumarate  (cytosol)
   Genes: gnl_DSMZ_unitig_0_quiver_consensus_3124654_3123254

10. fumarate reductase (rxn08527_c0), EC 1.3.5.1
   Fumarate + Menaquinol 8 => Succinate + Menaquinone 8  (cytosol)
   Genes: gnl_DSMZ_unitig_0_quiver_consensus_2627050_2626478 and gnl_DSMZ_unitig_0_quiver_consensus_2628999_2627053

11. Succinate:CoA ligase (ADP-forming) (rxn00285_c0), EC 6.2.1.5
   ATP + CoA + Succinate <=> Phosphate + ADP + Succinyl-CoA  (cytosol)
   Genes: gnl_DSMZ_unitig_0_quiver_consensus_2492731_2491850 and gnl_DSMZ_unitig_0_quiver_consensus_2493931_2492789

12. fumarate reductase complex (i.e. FRD, involved in anaerobic respiration, repressed in aerobic respiration) (rxn09272_c0), EC 1.3.5.1
   Succinate + Ubiquinone-8 => Fumarate + Ubiquinol-8  (cytosol)
   Genes: gnl_DSMZ_unitig_0_quiver_consensus_2628999_2627053

13. fumarate reductase (rxn08528_c0), EC 1.3.5.1
   Fumarate + 2-Demethylmenaquinol 8 => Succinate + 2-Demethylmenaquinone 8  (cytosol)
   Genes: gnl_DSMZ_unitig_0_quiver_consensus_2627050_2626478 and gnl_DSMZ_unitig_0_quiver_consensus_2628999_2627053

14. Succinic dehydrogenase (rxn09417_c0), EC 1.3.5.1
   Succinate + Ubiquinone-6 => Fumarate + Ubiquinol-6  (cytosol)
   Genes: gnl_DSMZ_unitig_0_quiver_consensus_2628999_2627053

15. succinate dehydrogenase (menaquinol 7:0 proton) (rxn13706_c0), EC 1.3.5.1
   Fumarate [cytosol] + mql7 [extracellular space] <=> Succinate [cytosol] + Menaquinone 7 [extracellular space]
   Genes: gnl_DSMZ_unitig_0_quiver_consensus_2627050_2626478 and gnl_DSMZ_unitig_0_quiver_consensus_2628999_2627053

16. succinate dehydrogenase (methylmenaquinol 7: 0proton) (rxn13707_c0), EC 1.3.5.1
   Fumarate [cytosol] + methymenaquinol 7 [extracellular space] => Succinate [cytosol] + methylmenaquinone 7 [extracellular space]
   Genes: gnl_DSMZ_unitig_0_quiver_consensus_2627050_2626478 and gnl_DSMZ_unitig_0_quiver_consensus_2628999_2627053

17. Itaconate:CoA ligase (ADP-forming) (rxn01731_c0), EC 6.2.1.5
   H+ + ATP + CoA + Itaconate <=> Phosphate + ADP + Itaconyl-CoA  (cytosol)
   Genes: gnl_DSMZ_unitig_0_quiver_consensus_2492731_2491850 and gnl_DSMZ_unitig_0_quiver_consensus_2493931_2492789

Genes: gnl_DSMZ_unitig_0_quiver_consensus_2477618_2478604, gnl_DSMZ_unitig_0_quiver_consensus_539449_538238, gnl_DSMZ_unitig_0_quiver_consensus_2492731_2491850, gnl_DSMZ_unitig_0_quiver_consensus_2493931_2492789, gnl_DSMZ_unitig_0_quiver_consensus_3124654_3123254, gnl_DSMZ_unitig_0_quiver_consensus_2627050_2626478, gnl_DSMZ_unitig_0_quiver_consensus_2628999_2627053